Gut microbiome atlas model msp_0179: Alanine, aspartate and glutamate metabolism
Organism: Coprococcus eutactus 1 (metagenomic species pangenome msp_0179)
19 reactions.
The model file names no subsystems; reactions are grouped by the subsystem or pathway that their identifiers have in BiGG, VMH, KEGG or MetaCyc, so a group may be only a fragment of its pathway.

reaction | equation | compartment | EC | gene rule | PMID
rxn00200: 2-Oxoglutaramate amidohydrolase | H2O + 2-Oxoglutaramate => NH3 + 2-Oxoglutarate | cytosol | 3.5.1.3 | - | -
rxn00085: L-Glutamate:NADP+ oxidoreductase (transaminating) | NADPH + 2-Oxoglutarate + L-Glutamine + H+ => NADP + 2 L-Glutamate | cytosol | 1.4.1.13 | - | -
rxn00187: L-Glutamate:ammonia ligase (ADP-forming) | ATP + NH3 + L-Glutamate => ADP + Phosphate + L-Glutamine + H+ | cytosol | 6.3.1.2 | - | -
rxn00189: L-Glutamine amidohydrolase | H2O + L-Glutamine => NH3 + L-Glutamate | cytosol | 3.5.1.2, 3.5.1.38, 6.3.5.5 | - | -
rxn00191: L-Alanine:2-oxoglutarate aminotransferase | 2-Oxoglutarate + L-Alanine <=> Pyruvate + L-Glutamate | cytosol | 2.6.1.2 | - | -
rxn00272: L-Alanine:glyoxylate aminotransferase | L-Alanine + Glyoxalate <=> Pyruvate + Glycine | cytosol | 2.6.1.44 | - | -
rxn00278: L-Alanine:NAD+ oxidoreductase (deaminating) | NADH + NH3 + Pyruvate + H+ => H2O + NAD + L-Alanine | cytosol | 1.4.1.1 | - | -
rxn00260: L-Aspartate:2-oxoglutarate aminotransferase | 2-Oxoglutarate + L-Aspartate <=> L-Glutamate + Oxaloacetate | cytosol | 2.6.1.1 | - | -
rxn01204: 4-Aminobutanoate:2-oxoglutarate aminotransferase | 2-Oxoglutarate + GABA <=> L-Glutamate + 4-Oxobutanoate | cytosol | 2.6.1.19 | - | -
rxn00508: Succinate-semialdehyde:NAD+ oxidoreductase | H2O + NAD + 4-Oxobutanoate => NADH + Succinate + 2 H+ | cytosol | 1.2.1.16, 1.2.1.24 | - | -
rxn00509: Succinate-semialdehyde:NADP+ oxidoreductase | H2O + NADP + 4-Oxobutanoate => NADPH + Succinate + 2 H+ | cytosol | 1.2.1.16 | - | -
rxn00416: L-aspartate:L-glutamine amido-ligase (AMP-forming) | H2O + ATP + L-Aspartate + L-Glutamine => PPi + AMP + L-Glutamate + L-Asparagine | cytosol | 6.3.5.4 | - | -
rxn00342: L-Asparagine amidohydrolase | H2O + L-Asparagine => NH3 + L-Aspartate | cytosol | 3.5.1.1, 3.5.1.38 | - | -
rxn00262: L-Aspartic acid:oxygen oxidoreductase (deaminating) | H2O + O2 + L-Aspartate => NH3 + H2O2 + Oxaloacetate | cytosol | 1.4.3.2, 1.4.3.16 | - | -
rxn01434: L-Citrulline:L-aspartate ligase (AMP-forming) | ATP + L-Aspartate + Citrulline <=> PPi + AMP + L-Argininosuccinate | cytosol | 6.3.4.5 | - | -
rxn00802: N-(L-Argininosuccinate) arginie-lyase | L-Argininosuccinate => L-Arginine + Fumarate | cytosol | 4.3.2.1 | - | -
rxn00555: L-Glutamine:D-fructose-6-phosphate aminotransferase (hexose | L-Glutamine + D-fructose-6-phosphate => L-Glutamate + D-Glucosamine phosphate | cytosol | 2.6.1.16 | - | -
rxn00184: L-Glutamate:NADP+ oxidoreductase (deaminating) | NADPH + NH3 + 2-Oxoglutarate + H+ => H2O + NADP + L-Glutamate | cytosol | 1.4.1.3, 1.4.1.4 | - | -
rxn00254: 2-Oxosuccinamate amidohydrolase | H2O + 2-Oxosuccinamate => NH3 + Oxaloacetate | cytosol | 3.5.1.3 | - | -